One subsystem of 876091.0 (lanl/friendlyNets), a genome-scale metabolic model of uncultured Oscillibacter sp.: 13 reactions and 2 genes.
The model file names no subsystems; reactions are grouped by the subsystem or pathway that their identifiers have in BiGG, VMH, KEGG or MetaCyc, so a group may be only a fragment of its pathway.

- tRNA-Glu + ATP + L-Glutamate -> L-Glutamyl-tRNA-Glu + PPi + AMP + H+ in the cytosol. L-Glutamate:tRNA(Glu) ligase (AMP-forming) (EC 6.1.1.17, 6.1.1.24), encoded by SCJ67509.1.
- 2 5-Aminolevulinate -> 2 H2O + H+ + Porphobilinogen in the cytosol. 5-aminolevulinate hydro-lyase (adding 5-aminolevulinate and cyclizing; porphobilinogen-forming) (EC 4.2.1.24), no gene assigned.
- 4 Porphobilinogen + H2O -> 4 NH3 + Hydroxymethylbilane in the cytosol. porphobilinogen:(4-[2-carboxyethyl]-3-[carboxymethyl]pyrrol-2-yl)methyltransferase (hydrolysing) (EC 2.5.1.61, 4.3.1.8), no gene assigned.
- Hydroxymethylbilane <-> UroporphyrinogenIII + H2O in the cytosol. Hydroxymethylbilane hydro-lyase(cyclizing) (EC 4.2.1.75), encoded by SCJ62692.1.
- NAD + Precorrin 2 -> Sirohydrochlorin + NADH + 2 H+ in the cytosol. S-Adenosyl-L-methionine:uroporphyrin-III C-methyltransferase (EC 1.3.1.76), no gene assigned.
- Sirohydrochlorin + Fe2+ -> 2 H+ + Siroheme in the cytosol. S-Adenosyl-L-methionine:uroporphyrin-III C-methyltransferase (EC 4.99.1.4), no gene assigned.
- ATP + H+ + Cobinamide -> Triphosphate + Adenosyl cobinamide in the cytosol. ATP:cobinamide Cobeta-adenosyltransferase (EC 2.5.1.17), no gene assigned.
- Adenosyl cobinamide + ATP -> Adenosyl cobinamide phosphate + ADP + H+ in the cytosol. Adenosyl cobinamide kinase (EC 2.7.1.156), no gene assigned.
- GTP + Adenosyl cobinamide phosphate -> Adenosylcobinamide-GDP + PPi + H+ in the cytosol. Adenosyl cobinamide phosphate guanyltransferase (EC 2.7.7.62), no gene assigned.
- alpha-Ribazole + Adenosylcobinamide-GDP -> H+ + GMP + Calomide in the cytosol. Adenosylcobalamin 5'-phosphate synthase (EC 2.7.8.26), no gene assigned.
- Nicotinate ribonucleotide + Dimethylbenzimidazole -> H+ + Niacin + alpha-Ribazole 5'-phosphate in the cytosol. Nicotinate-nucleotide:dimethylbenzimidazole phospho-D-ribosyltransferase (EC 2.4.2.21), no gene assigned.
- alpha-Ribazole 5'-phosphate + H2O -> alpha-Ribazole + Phosphate in the cytosol. alpha-ribazole 5-phosphate phosphatase (EC 3.1.3.73), no gene assigned.
- NAD + 7(1)-Hydroxychlorophyll a -> NADH + H+ + Chlorophyll b in the cytosol. 7(1)-hydroxychlorophyll-a:NAD+ oxidoreductase (EC 1.1.1.294), no gene assigned.

Genes: SCJ62692.1, SCJ67509.1

Subsystem: Porphyrin and chlorophyll metabolism